Alternate Carbon and Nitrogen source, D Amino acids Metabolism in an organism or community that the file does not name
Subsystem of SRR9205807.asm1 (Gibbons-Lab/2021_microbiome_course_data), a genome-scale metabolic model of an organism or community that the file does not name. It holds 3 reactions and 1 gene.
The model file names no subsystems; reactions are grouped by the subsystem or pathway that their identifiers have in BiGG, VMH, KEGG or MetaCyc, so a group may be only a fragment of its pathway.

1. Cysteine racemase
   L-Cysteine ⇌ D-Cysteine  (cytosol)
   Genes: k141_59_40

2. Methionine racemase
   L-Methionine ⇌ D-Methionine  (cytosol)
   Genes: k141_59_40

3. D Amino acid dehydrogenase  D met
   FAD + H2O + D-Methionine → 2-keto-4-methylthiobutyrate + FADH2 + Ammonium  (cytosol)